A KEGG organism pathway
Organism: Mannheimia haemolytica 89010807N lktA- (Prokaryotes > Bacteria > other Gammaproteobacteria > Mannheimia)
The steps and any description are KEGG's general ones. This genome's genes are matched to them by orthology.

Reaction sequence 1
1. ADP => dADP. dADP + Thioredoxin disulfide + H2O <=> Thioredoxin + ADP (R02017, EC 1.17.4.1). Catalysed by ribonucleoside-diphosphate reductase alpha chain: VK67_06875, VK67_11310; ribonucleoside-diphosphate reductase beta chain: VK67_06880, VK67_11305.
2. dADP <=> dATP. ATP + dADP <=> ADP + dATP (R01137, EC 2.7.4.6). Catalysed by nucleoside-diphosphate kinase: VK67_09770.
3. New starting compound: GDP => dGDP. dGDP + Thioredoxin disulfide + H2O <=> GDP + Thioredoxin (R02019, EC 1.17.4.1). Catalysed by ribonucleoside-diphosphate reductase alpha chain: VK67_06875, VK67_11310; ribonucleoside-diphosphate reductase beta chain: VK67_06880, VK67_11305.
4. dGDP <=> dGTP. ATP + dGDP <=> ADP + dGTP (R01857, EC 2.7.4.6). Catalysed by nucleoside-diphosphate kinase: VK67_09770.
5. New starting compound: CDP => dCDP. dCDP + Thioredoxin disulfide + H2O <=> Thioredoxin + CDP (R02024, EC 1.17.4.1). Catalysed by ribonucleoside-diphosphate reductase alpha chain: VK67_06875, VK67_11310; ribonucleoside-diphosphate reductase beta chain: VK67_06880, VK67_11305.
6. dCDP <=> dCTP. ATP + dCDP <=> ADP + dCTP (R02326, EC 2.7.4.6). Catalysed by nucleoside-diphosphate kinase: VK67_09770.
7. New starting compound: UDP <=> dUDP. dUDP + Thioredoxin disulfide + H2O <=> Thioredoxin + UDP (R02018, EC 1.17.4.1). Catalysed by ribonucleoside-diphosphate reductase alpha chain: VK67_06875, VK67_11310; ribonucleoside-diphosphate reductase beta chain: VK67_06880, VK67_11305.
8. dUDP <=> dUTP. ATP + dUDP <=> ADP + dUTP (R02331, EC 2.7.4.6). Catalysed by nucleoside-diphosphate kinase: VK67_09770.

Reaction sequence 2
1. UDP <=> dUDP. Reaction R02018 (VK67_06875, VK67_11310, VK67_06880, VK67_11305), as in step 7 of reaction sequence 1.
2. dUDP <=> dUTP. Reaction R02331 (VK67_09770), as in step 8 of reaction sequence 1.
3. dUTP => dUMP. dUTP + H2O <=> dUMP + Diphosphate (R02100, EC 3.6.1.23). Catalysed by dUTP diphosphatase: VK67_12265.
4. dUMP => dTMP. dUMP + 5,10-Methylenetetrahydrofolate <=> Dihydrofolate + dTMP (R02101, EC 2.1.1.45). Catalysed by thymidylate synthase: VK67_02450.
5. dTMP => dTDP. ATP + dTMP <=> ADP + dTDP (R02094, EC 2.7.4.9). Catalysed by dTMP kinase: VK67_01540.
6. dTDP <=> dTTP. ATP + dTDP <=> ADP + dTTP (R02093, EC 2.7.4.6). Catalysed by nucleoside-diphosphate kinase: VK67_09770.

Reaction sequence 3
1. IMP => Xanthosine 5'-phosphate. IMP + NAD+ + H2O <=> Xanthosine 5'-phosphate + NADH + H+ (R01130, EC 1.1.1.205). Catalysed by IMP dehydrogenase: VK67_06535.
2. Xanthosine 5'-phosphate => GMP. ATP + Xanthosine 5'-phosphate + Ammonia <=> AMP + Diphosphate + GMP (R01230, EC 6.3.5.2). Catalysed by GMP synthase (glutamine-hydrolysing): guaA (VK67_06550). Alternatively: ATP + Xanthosine 5'-phosphate + L-Glutamine + H2O <=> AMP + Diphosphate + GMP + L-Glutamate (R01231, EC 6.3.5.2). Catalysed by GMP synthase (glutamine-hydrolysing): guaA.
3. GMP <=> GDP. ATP + GMP <=> ADP + GDP (R00332, EC 2.7.4.8). Catalysed by guanylate kinase: VK67_10250.
4. GDP <=> GTP. ATP + GDP <=> ADP + GTP (R00330, EC 2.7.4.6). Catalysed by nucleoside-diphosphate kinase: VK67_09770.

Reaction sequence 4
1. UMP <=> UDP. ATP + UMP <=> ADP + UDP (R00158, EC 2.7.4.22). Catalysed by uridylate kinase: VK67_05090.
2. UDP <=> UTP. ATP + UDP <=> ADP + UTP (R00156, EC 2.7.4.6). Catalysed by nucleoside-diphosphate kinase: VK67_09770.
3. UTP => CTP. ATP + UTP + Ammonia <=> ADP + Orthophosphate + CTP (R00571, EC 6.3.4.2). Catalysed by CTP synthase: pyrG (VK67_02830). Alternatively: ATP + UTP + L-Glutamine + H2O <=> ADP + Orthophosphate + CTP + L-Glutamate (R00573, EC 6.3.4.2). Catalysed by CTP synthase: pyrG.
4. CTP <=> CDP. ATP + CDP <=> ADP + CTP (R00570, EC 2.7.4.6). Catalysed by nucleoside-diphosphate kinase: VK67_09770.

Reaction sequence 5
1. IMP => N6-(1,2-Dicarboxyethyl)-AMP. GTP + IMP + L-Aspartate <=> GDP + Orthophosphate + N6-(1,2-Dicarboxyethyl)-AMP (R01135, EC 6.3.4.4). Catalysed by adenylosuccinate synthase: VK67_04405.
2. N6-(1,2-Dicarboxyethyl)-AMP => AMP. N6-(1,2-Dicarboxyethyl)-AMP <=> Fumarate + AMP (R01083, EC 4.3.2.2). Catalysed by adenylosuccinate lyase: VK67_05140.
3. AMP <=> ADP. ATP + AMP <=> 2 ADP (R00127, EC 2.7.4.3). Catalysed by adenylate kinase: VK67_10630.
4. ADP <=> ATP. ATP + NDP <=> ADP + Nucleoside triphosphate (R00331, EC 2.7.4.6). Catalysed by nucleoside-diphosphate kinase: VK67_09770.

Reaction sequence 6 (genes listed for only part of it)
1. AMP => IMP. Reaction R00181. No gene is listed for this step.
2. IMP => Inosine. IMP + H2O <=> Inosine + Orthophosphate (R01126, EC 3.1.3.5). Catalysed by 5'/3'-nucleotidase: surE (VK67_02070); 5'-nucleotidase / UDP-sugar diphosphatase: ushA (VK67_06800).
3. From the substrate of step 1: AMP => Adenosine. AMP + H2O <=> Adenosine + Orthophosphate (R00183, EC 3.1.3.5). Catalysed by 5'/3'-nucleotidase: surE; 5'-nucleotidase / UDP-sugar diphosphatase: ushA.
4. Adenosine => Inosine. Adenosine + H2O <=> Inosine + Ammonia (R01560, EC 3.5.4.4). Catalysed by purine-nucleoside/S-methyl-5'-thioadenosine phosphorylase / adenosine deaminase: VK67_07445.
5. Inosine <=> Hypoxanthine. Inosine + Orthophosphate <=> Hypoxanthine + alpha-D-Ribose 1-phosphate (R01863, EC 2.4.2.1). Catalysed by purine-nucleoside phosphorylase: deoD (VK67_04075); purine-nucleoside/S-methyl-5'-thioadenosine phosphorylase / adenosine deaminase: VK67_07445.
6. Hypoxanthine => Xanthine. Reaction R01768 or R01769. No gene is listed for this step.
7. Xanthine => Urate. Reaction R02103 or R02107. No gene is listed for this step.

Reaction sequence 7 (genes listed for only part of it)
1. GMP => Guanosine. GMP + H2O <=> Guanosine + Orthophosphate (R01227, EC 3.1.3.5). Catalysed by 5'/3'-nucleotidase: surE; 5'-nucleotidase / UDP-sugar diphosphatase: ushA.
2. Guanosine <=> Guanine. Guanosine + Orthophosphate <=> Guanine + alpha-D-Ribose 1-phosphate (R02147, EC 2.4.2.1). Catalysed by purine-nucleoside phosphorylase: deoD; purine-nucleoside/S-methyl-5'-thioadenosine phosphorylase / adenosine deaminase: VK67_07445.
3. Guanine => Xanthine. Reaction R01676. No gene is listed for this step.
4. Xanthine => Urate. Reaction R02103 or R02107. No gene is listed for this step.

Further reactions
* AMP => Adenine. AMP + H2O <=> Adenine + D-Ribose 5-phosphate (R00182, EC 3.2.2.4). Catalysed by pyrimidine/purine-5'-nucleotide nucleosidase: VK67_10160.
* Adenine <=> AMP. AMP + Diphosphate <=> Adenine + 5-Phospho-alpha-D-ribose 1-diphosphate (R00190, EC 2.4.2.7). Catalysed by adenine phosphoribosyltransferase: VK67_10320.
* Hypoxanthine => IMP. IMP + Diphosphate <=> Hypoxanthine + 5-Phospho-alpha-D-ribose 1-diphosphate (R01132, EC 2.4.2.8). Catalysed by hypoxanthine phosphoribosyltransferase: VK67_07560.
* dGTP => Deoxyguanosine. dGTP + H2O <=> Deoxyguanosine + Triphosphate (R01856, EC 3.1.5.1). Catalysed by dGTPase: VK67_09740.
* dGMP => Deoxyguanosine. dGMP + H2O <=> Deoxyguanosine + Orthophosphate (R01968, EC 3.1.3.5). Catalysed by 5'/3'-nucleotidase: surE; 5'-nucleotidase / UDP-sugar diphosphatase: ushA.
* Deoxyguanosine <=> Guanine. Deoxyguanosine + Orthophosphate <=> Guanine + 2-Deoxy-D-ribose 1-phosphate (R01969, EC 2.4.2.1). Catalysed by purine-nucleoside phosphorylase: deoD.
* Guanine => GMP. GMP + Diphosphate <=> Guanine + 5-Phospho-alpha-D-ribose 1-diphosphate (R01229, EC 2.4.2.22, 2.4.2.8). Catalysed by hypoxanthine phosphoribosyltransferase: VK67_07560; xanthine phosphoribosyltransferase: VK67_10255.
* dGMP <=> dGDP. ATP + dGMP <=> ADP + dGDP (R02090, EC 2.7.4.8). Catalysed by guanylate kinase: VK67_10250.
* CMP => Cytosine. CMP + H2O <=> Cytosine + D-Ribose 5-phosphate (R00510, EC 3.2.2.10). Catalysed by pyrimidine/purine-5'-nucleotide nucleosidase: VK67_10160.
* Uracil => UMP. UMP + Diphosphate <=> Uracil + 5-Phospho-alpha-D-ribose 1-diphosphate (R00966, EC 2.4.2.9). Catalysed by uracil phosphoribosyltransferase: upp (VK67_09450); pyrimidine operon attenuation protein / uracil phosphoribosyltransferase: VK67_09435.
* UMP => Uridine. UMP + H2O <=> Uridine + Orthophosphate (R00963, EC 3.1.3.5). Catalysed by 5'/3'-nucleotidase: surE; 5'-nucleotidase / UDP-sugar diphosphatase: ushA.
* Uridine => UMP. ATP + Uridine <=> ADP + UMP (R00964, EC 2.7.1.48). Catalysed by uridine kinase: VK67_08465.
* UMP => Uracil. UMP + H2O <=> Uracil + D-Ribose 5-phosphate (R12955, EC 3.2.2.10). Catalysed by pyrimidine/purine-5'-nucleotide nucleosidase: VK67_10160.
* Uridine => UMP. GTP + Uridine <=> GDP + UMP (R00968, EC 2.7.1.48). Catalysed by uridine kinase: VK67_08465.
* Uridine <=> Uracil. Uridine + Orthophosphate <=> Uracil + alpha-D-Ribose 1-phosphate (R01876, EC 2.4.2.3). Catalysed by uridine phosphorylase: VK67_00425.
* CMP => Cytidine. CMP + H2O <=> Cytidine + Orthophosphate (R00511, EC 3.1.3.5). Catalysed by 5'/3'-nucleotidase: surE; 5'-nucleotidase / UDP-sugar diphosphatase: ushA.
* Cytidine => CMP. ATP + Cytidine <=> ADP + CMP (R00513, EC 2.7.1.48). Catalysed by uridine kinase: VK67_08465.
* CMP <=> CDP. ATP + CMP <=> ADP + CDP (R00512, EC 2.7.4.25). Catalysed by CMP/dCMP kinase: VK67_06630.
* Cytidine => CMP. GTP + Cytidine <=> GDP + CMP (R00517, EC 2.7.1.48). Catalysed by uridine kinase: VK67_08465.
* Cytidine => Uridine. Cytidine + H2O <=> Uridine + Ammonia (R01878, EC 3.5.4.5). Catalysed by cytidine deaminase: VK67_04365.
* dUMP => dUDP. ATP + dUMP <=> ADP + dUDP (R02098, EC 2.7.4.9). Catalysed by dTMP kinase: VK67_01540.
* dUMP => Deoxyuridine. dUMP + H2O <=> Deoxyuridine + Orthophosphate (R02102, EC 3.1.3.5). Catalysed by 5'/3'-nucleotidase: surE; 5'-nucleotidase / UDP-sugar diphosphatase: ushA.
* Deoxyuridine => dUMP. ATP + Deoxyuridine <=> ADP + dUMP (R02099, EC 2.7.1.21). Catalysed by thymidine kinase: VK67_07195.
* dCMP => Deoxycytidine. dCMP + H2O <=> Deoxycytidine + Orthophosphate (R01664, EC 3.1.3.5). Catalysed by 5'/3'-nucleotidase: surE; 5'-nucleotidase / UDP-sugar diphosphatase: ushA.
* dCMP <=> dCDP. ATP + dCMP <=> ADP + dCDP (R01665, EC 2.7.4.25). Catalysed by CMP/dCMP kinase: VK67_06630.
* Deoxycytidine => Deoxyuridine. Deoxycytidine + H2O <=> Deoxyuridine + Ammonia (R02485, EC 3.5.4.5). Catalysed by cytidine deaminase: VK67_04365.
* dCTP => dUTP. dCTP + H2O <=> dUTP + Ammonia (R02325, EC 3.5.4.13). Catalysed by dCTP deaminase: VK67_08470.
* dTMP => Thymidine. dTMP + H2O <=> Thymidine + Orthophosphate (R01569, EC 3.1.3.5). Catalysed by 5'/3'-nucleotidase: surE; 5'-nucleotidase / UDP-sugar diphosphatase: ushA.
* Thymidine => dTMP. ATP + Thymidine <=> ADP + dTMP (R01567, EC 2.7.1.21). Catalysed by thymidine kinase: VK67_07195.
* dTMP => Thymine. dTMP + H2O <=> Thymine + 2-Deoxy-D-ribose 1-phosphate (R12956, EC 3.2.2.10). Catalysed by pyrimidine/purine-5'-nucleotide nucleosidase: VK67_10160.
* dTTP => dTMP. dTTP + H2O <=> dTMP + Diphosphate (R11323, EC 3.6.1.9). Catalysed by nucleoside triphosphate diphosphatase: VK67_06910.
* Adenosine <=> Adenine. Adenosine + Orthophosphate <=> Adenine + alpha-D-Ribose 1-phosphate (R01561, EC 2.4.2.1). Catalysed by purine-nucleoside phosphorylase: deoD; purine-nucleoside/S-methyl-5'-thioadenosine phosphorylase / adenosine deaminase: VK67_07445.
* Xanthine => Xanthosine 5'-phosphate. Xanthosine 5'-phosphate + Diphosphate <=> Xanthine + 5-Phospho-alpha-D-ribose 1-diphosphate (R02142, EC 2.4.2.22, 2.4.2.8). Catalysed by hypoxanthine phosphoribosyltransferase: VK67_07560; xanthine phosphoribosyltransferase: VK67_10255.
* Xanthosine 5'-phosphate => Xanthosine. Xanthosine 5'-phosphate + H2O <=> Xanthosine + Orthophosphate (R02719, EC 3.1.3.5). Catalysed by 5'/3'-nucleotidase: surE; 5'-nucleotidase / UDP-sugar diphosphatase: ushA.
* Xanthosine <=> Xanthine. Xanthosine + Orthophosphate <=> Xanthine + alpha-D-Ribose 1-phosphate (R02297, EC 2.4.2.1). Catalysed by purine-nucleoside phosphorylase: deoD.
* ATP => AMP. ATP + H2O <=> AMP + Diphosphate (R00087, EC 3.6.1.9). Catalysed by nucleoside triphosphate diphosphatase: VK67_06910.
* ATP => dATP. ATP + Formate <=> dATP + CO2 + H2O (R11634, EC 1.1.98.6). Catalysed by ribonucleoside-triphosphate reductase (formate): VK67_11085.
* GTP => GMP. GTP + H2O <=> GMP + Diphosphate (R00426, EC 3.6.1.9). Catalysed by nucleoside triphosphate diphosphatase: VK67_06910.
* GTP => dGTP. GTP + Formate <=> dGTP + CO2 + H2O (R11633, EC 1.1.98.6). Catalysed by ribonucleoside-triphosphate reductase (formate): VK67_11085.
* UTP => UMP. UTP + H2O <=> UMP + Diphosphate (R00662, EC 3.6.1.9). Catalysed by nucleoside triphosphate diphosphatase: VK67_06910.
* UTP => dUTP. UTP + Formate <=> dUTP + CO2 + H2O (R11635, EC 1.1.98.6). Catalysed by ribonucleoside-triphosphate reductase (formate): VK67_11085.
* CTP => CMP. CTP + H2O <=> CMP + Diphosphate (R00515, EC 3.6.1.9). Catalysed by nucleoside triphosphate diphosphatase: VK67_06910.
* CTP => dCTP. CTP + Formate <=> dCTP + CO2 + H2O (R11636, EC 1.1.98.6). Catalysed by ribonucleoside-triphosphate reductase (formate): VK67_11085.
* XTP => Xanthosine 5'-phosphate. XTP + H2O <=> Xanthosine 5'-phosphate + Diphosphate (R02720, EC 3.6.1.66). Catalysed by XTP/dITP diphosphohydrolase: VK67_06115.
* dIDP <=> dITP. ATP + dIDP <=> ADP + dITP (R03530, EC 2.7.4.6). Catalysed by nucleoside-diphosphate kinase: VK67_09770.
* dITP => 2'-Deoxyinosine 5'-phosphate. dITP + H2O <=> 2'-Deoxyinosine 5'-phosphate + Diphosphate (R03531, EC 3.6.1.66). Catalysed by XTP/dITP diphosphohydrolase: VK67_06115.
* 2'-Deoxyinosine 5'-phosphate => Deoxyinosine. 2'-Deoxyinosine 5'-phosphate + H2O <=> Deoxyinosine + Orthophosphate (R12958, EC 3.1.3.5). Catalysed by 5'/3'-nucleotidase: surE; 5'-nucleotidase / UDP-sugar diphosphatase: ushA.
* Deoxyinosine <=> Hypoxanthine. Deoxyinosine + Orthophosphate <=> Hypoxanthine + 2-Deoxy-D-ribose 1-phosphate (R02748, EC 2.4.2.1). Catalysed by purine-nucleoside phosphorylase: deoD.
* IDP <=> ITP. ATP + IDP <=> ADP + ITP (R00722, EC 2.7.4.6). Catalysed by nucleoside-diphosphate kinase: VK67_09770.
* dAMP <=> dADP. ATP + dAMP <=> ADP + dADP (R01547, EC 2.7.4.3). Catalysed by adenylate kinase: VK67_10630.
* dAMP => Deoxyadenosine. dAMP + H2O <=> Deoxyadenosine + Orthophosphate (R02088, EC 3.1.3.5). Catalysed by 5'/3'-nucleotidase: surE; 5'-nucleotidase / UDP-sugar diphosphatase: ushA.
* Deoxyadenosine <=> Adenine. Deoxyadenosine + Orthophosphate <=> Adenine + 2-Deoxy-D-ribose 1-phosphate (R02557, EC 2.4.2.1). Catalysed by purine-nucleoside phosphorylase: deoD.

Name of this pathway: Nucleotide metabolism - Mannheimia haemolytica 89010807N lktA-
KEGG pathway mhay01232
Class: Pathway map

Modules complete in this genome
* Adenine ribonucleotide biosynthesis, IMP => ADP,ATP (M00049)
* Guanine ribonucleotide biosynthesis, IMP => GDP,GTP (M00050)
* Pyrimidine ribonucleotide biosynthesis, UMP => UDP/UTP,CDP/CTP (M00052)
* Deoxyribonucleotide biosynthesis, ADP/GDP/CDP/UDP => dATP/dGTP/dCTP/dUTP (M00053)
* Pyrimidine deoxyribonucleotide biosynthesis, UDP => dTTP (M00938)
